Folate Metabolism in an organism or community that the file does not name
Subsystem of Pseudomonas_GM17_pacbio.gbk_genome_proteins_newids (pranjan77/syncom_tests), a genome-scale metabolic model of an organism or community that the file does not name. It holds 4 reactions and 1 gene.
The model file names no subsystems; reactions are grouped by the subsystem or pathway that their identifiers have in BiGG, VMH, KEGG or MetaCyc, so a group may be only a fragment of its pathway.

- Folate + NADPH + H+ -> 7,8-Dihydrofolate + NADP+ in the cytosol. Folate reductase (EC 1.5.1.3), no gene assigned. Rhea 31103, 31104; KEGG R02236; MetaNetX MNXR97400.
- 5,10-Methylenetetrahydrofolate + NADP+ <-> 5,10-Methenyltetrahydrofolate + NADPH in the cytosol. Methylenetetrahydrofolate dehydrogenase (NADP) (EC 1.5.1.5), encoded by Pseudomonas_GM17_pacbio_PROKKA_04531. Rhea 22812, 22813; KEGG R01220; MetaNetX MNXR101749.
- H2O + 5,10-Methenyltetrahydrofolate <-> 10-Formyltetrahydrofolate + H+ in the cytosol. Methenyltetrahydrofolate cyclohydrolase (EC 1.5.1.15, 3.5.4.9), encoded by Pseudomonas_GM17_pacbio_PROKKA_04531. Rhea 23700, 23701; KEGG R01655; MetaNetX MNXR101748.
- H2O + 5,10-Methenyltetrahydrofolate -> 10-Formyltetrahydrofolate + H+ in the cytosol. Methenyltetrahydrofolate cyclohydrolase (EC 1.5.1.15, 3.5.4.9), no gene assigned. Rhea 23700, 23701; KEGG R01655; MetaNetX MNXR101748.